Novobiocin biosynthesis in Rickettsia massiliae str. AZT80
Subsystem of Path2Models BMID000000141701, a genome-scale metabolic model of Rickettsia massiliae str. AZT80. It holds 1 reaction and 1 gene.
The model assigns no subsystems; reactions are grouped by the KEGG pathway of their KEGG reaction, so a group may be only a fragment of its pathway. Arrows are two-way because the pipeline did not curate directions.

- 2-oxoglutarate + L-tyrosine zwitterion <=> 3-(4-hydroxyphenyl)pyruvate + L-glutamate in the intracellular. L-tyrosine:2-oxoglutarate aminotransferase (EC 2.6.1.1, 2.6.1.5, 2.6.1.57, 2.6.1.9), encoded by RMB_00560.